One subsystem of AGORA2 Enterococcus faecalis D3, a genome-scale metabolic model of Enterococcus faecalis D3, version 2.01: 7 reactions and 8 genes.

reaction | equation | compartment | EC | gene rule | PMID
glutamate racemase | D-Glutamate <=> L-glutamate | cytosol | 5.1.1.3 | 1169288.3.1208.peg | -
L-Alanine Transaminase | 2-Oxoglutarate + L-alanine <=> L-glutamate + Pyruvate | cytosol | 2.6.1.2 | 1169288.3.1396.peg | -
Glutamine Synthetase | ATP + L-glutamate + Ammonium => ADP + L-glutamine + proton + hydrogenphosphate | cytosol | 6.3.1.2 | 1169288.3.2046_18.peg | -
L-Glutamate:NADP+ oxidoreductase (transaminating) | 2 L-glutamate + Nicotinamide adenine dinucleotide phosphate <=> 2-Oxoglutarate + L-glutamine + proton + Nicotinamide adenine dinucleotide phosphate - reduced | cytosol | 1.4.1.13 | unknown gene and (WMG_RS15630 or WMG_RS15530) | -
glutamate dehydrogenase (NADP) | L-glutamate + Water + Nicotinamide adenine dinucleotide phosphate <=> 2-Oxoglutarate + proton + Nicotinamide adenine dinucleotide phosphate - reduced + Ammonium | cytosol | 1.4.1.4 | 1169288.3.1511_8.peg | -
glutamate synthase (NADH2) | 2-Oxoglutarate + L-glutamine + proton + Nicotinamide adenine dinucleotide - reduced => 2 L-glutamate + Nicotinamide adenine dinucleotide | cytosol | 1.4.1.13 | 1169288.3.2283_2.peg or 1169288.3.2305_2.peg | -
1-pyrroline-5-carboxylate dehydrogenase | 1-Pyrroline-5-carboxylate + 2 Water + Nicotinamide adenine dinucleotide => L-glutamate + proton + Nicotinamide adenine dinucleotide - reduced | cytosol | 1.5.1.12 | - | -

Subsystem: Glutamate metabolism